Reactions with no subsystem in an organism or community that the file does not name
Subsystem of SRR9219985.asm1 (Gibbons-Lab/2021_microbiome_course_data), a genome-scale metabolic model of an organism or community that the file does not name. It holds 56 reactions and 49 genes.

1. Aryl alcohol dehydrogenase (AALDH)
   NADH + Phenylacetaldehyde <-> NAD+ + Phenylethyl alcohol  (cytosol)
   Genes: k141_59_69

2. Acyl-CoA dehydrogenase (decanoyl-CoA) (ACOAD4), EC 1.3.99.3
   Decanoyl-CoA (n-C10:0CoA) + NAD+ -> Trans-Dec-2-enoyl-CoA + H+ + NADH  (cytosol)
   Genes: k141_124_45

3. Acyl-CoA dehydrogenase (dodecanoyl-CoA) (ACOAD5)
   Dodecanoyl-CoA (n-C12:0CoA) + NAD+ -> Trans-Dodec-2-enoyl-CoA + H+ + NADH  (cytosol)
   Genes: k141_124_45

4. Aconitase I (ACONTa_1)
   Citrate <-> Cis-Aconitate + H2O  (cytosol)
   Genes: k141_149_233

5. Aconitase II (ACONTb_1)
   Cis-Aconitate + H2O <-> Isocitrate  (cytosol)
   Genes: k141_149_233

6. Phosphoadenylyl selenate reductase  thioredoxin (ADSELR)
   3'-Phosphoadenylylselenate + Reduced thioredoxin -> 2 H+ + Adenosine 3',5'-bisphosphate + Selenite + Oxidized thioredoxin  (cytosol)
   Genes: k141_125_17 or k141_24_6 or k141_56_9

7. Phosphoribosylaminoimidazole carboxylase (AIRCra)
   5-amino-1-(5-phospho-D-ribosyl)imidazole + ATP + CO2 + H2O -> 5-Carboxyamino-1-(5-phospho-D-ribosyl)imidazole + ADP + 2 H+ + Phosphate  (cytosol)
   Genes: k141_56_32

8. Phosphoribosylaminoimidazole carboxymutase (AIRCrb)
   5-Carboxyamino-1-(5-phospho-D-ribosyl)imidazole -> 5-amino-1-(5-phospho-D-ribosyl)imidazole-4-carboxylate  (cytosol)
   Genes: k141_56_33

9. Anthranilate synthase (NH3) (ANSN)
   Chorismate + Ammonia -> Anthranilate + H2O + Pyruvate  (cytosol)
   Genes: k141_144_24 and k141_210_196

10. Pyruvate acetaldehydetransferase (decarboxylating) (ACLSa_1)
   2 H+ + Pyruvate + Thiamine diphosphate -> 2-(alpha-Hydroxyethyl)thiamine diphosphate + CO2  (cytosol)
   Genes: k141_149_195 and k141_149_196 and k141_37_8

11. 2-aceto-2-hydroxybutanoate synthase (ACHBS2)
   2-(alpha-Hydroxyethyl)thiamine diphosphate + 2-Oxobutanoate -> (S)-2-Aceto-2-hydroxybutanoate + H+ + Thiamine diphosphate  (cytosol)
   Genes: k141_149_195 and k141_149_196 and k141_37_8

12. PDC
   2-(alpha-Hydroxyethyl)thiamine diphosphate <-> Acetaldehyde + Thiamine diphosphate  (cytosol)

13. Biomass reaction (Growth)
   0.000223 10-Formyltetrahydrofolate + 0.513689 L-Alanine + 0.000223 S-Adenosyl-L-methionine + 0.295792 L-Arginine + 0.241055 L-Asparagine + 0.241055 L-Aspartate + 54.1248 ATP + 0.005205 Calcium + 0.005205 Chloride + 0.000576 CoA + 0.0001 Co2+ + 0.133508 CTP + 0.000709 Copper + 0.09158 L-Cysteine + 0.026166 DATP + 0.027017 DCTP + 0.027017 DGTP + 0.026166 DTTP + 0.000223 FAD + 0.006715 Fe2+ + 0.007808 Iron (Fe3+) + 0.26316 L-Glutamine + 0.26316 L-Glutamate + 0.612638 Glycine + 0.215096 GTP + 48.6015 H2O + 0.094738 L-Histidine + 0.290529 L-Isoleucine + 0.195193 Potassium + 0.450531 L-Leucine + 0.343161 L-Lysine + 0.153686 L-Methionine + 0.008675 Magnesium + 0.000223 5,10-Methylenetetrahydrofolate + 0.000691 Manganese + 0.0001 Menaquinol 8 + 0.001831 NAD+ + 0.000447 NADP+ + 0.185265 L-Phenylalanine + 0.221055 L-Proline + 0.000223 Pyridoxal 5'-phosphate + 0.000223 Riboflavin C17H20N4O6 + 0.215792 L-Serine + 0.004338 Sulfate + 0.000223 5,6,7,8-Tetrahydrofolate + 0.000223 Thiamine diphosphate + 0.253687 L-Threonine + 0.056843 L-Tryptophan + 0.137896 L-Tyrosine + 0.1 Undecaprenyl-diphospho-N-acetylmuramoyl-(N-acetylglucosamine)-L-ala-D-glu-meso-2,6-diaminopimeloyl-D-ala-D-ala + 0.144104 UTP + 0.423162 L-Valine + 0.000341 Zinc -> 53.95 ADP + 53.95 H+ + 53.9457 Phosphate + 0.773903 Diphosphate  (cytosol)

14. Acetolactate synthase (ACLSb_1)
   2-(alpha-Hydroxyethyl)thiamine diphosphate + Pyruvate -> (S)-2-Acetolactate + H+ + Thiamine diphosphate  (cytosol)
   Genes: k141_149_195 and k141_149_196 and k141_37_8

15. L-alanine dehydrogenase (ALAD_L2)
   2 H+ + NADH + Ammonia + Pyruvate -> L-Alanine + H2O + NAD+  (cytosol)
   Genes: k141_177_17

16. Arginine deiminase (ARGDI_1)
   L-Arginine + H2O -> L-Citrulline + H+ + Ammonia  (cytosol)
   Genes: k141_54_120

17. L-asparaginase (ASNN_1)
   L-Asparagine + H2O -> L-Aspartate + H+ + Ammonia  (cytosol)
   Genes: k141_269_57

18. L-aspartate oxidase (deaminating; oxaloacetate) (ASPO5_2)
   L-Aspartate + H2O + O2 -> Hydrogen peroxide + H+ + Ammonia + Oxaloacetate  (cytosol)
   Genes: k141_260_71

19. Catalase  periplasm (CATpp)
   2 Hydrogen peroxide -> 2 H2O + O2  (periplasm)
   Genes: k141_210_118

20. Carbamate kinase (CBMK4)
   ATP + CO2 + Ammonia -> ADP + Carbamoyl phosphate + H+  (cytosol)
   Genes: k141_54_119

21. CTP synthase (NH3) (CTPS1_2)
   ATP + Ammonia + UTP -> ADP + CTP + H+ + Phosphate  (cytosol)
   Genes: k141_189_85

22. Cyanate aminohydrolase (CYNTAH_1)
   Cyanate + 2 H+ + Bicarbonate -> 2 CO2 + Ammonia  (cytosol)
   Genes: k141_132_38

23. Dihydromonapterin reductase (DHMPTRx)
   Dihydromonapterin + H+ + NADH -> NAD+ + Tetrahydromonapterin  (cytosol)
   Genes: k141_251_24

24. Diaminohydroxyphosphoribosylaminopyrimidine deaminase (DHPPDA_2)
   2 5 Diamino 6 hydroxy 4 5 phosphoribosylamino pyrimidine + H2O -> 5-Amino-6-(5'-phosphoribosylamino)uracil + Ammonia  (cytosol)
   Genes: k141_48_81

25. FGFT
   N2-Formyl-N1-(5-phospho-D-ribosyl)glycinamide + 2 H+ + 5,6,7,8-Tetrahydrofolate -> N1-(5-Phospho-D-ribosyl)glycinamide + H2O + 5,10-Methenyltetrahydrofolate  (cytosol)
   Genes: k141_210_233 or k141_70_10

26. Flavodoxin reductase (NADPH) (FLDR), EC 1.19.1.1
   Flavodoxin (oxidized) - obsolete + H+ + NADPH -> Flavodoxin (reduced) - obsolete + NADP+  (cytosol)
   Genes: (k141_109_56 and k141_251_112) or (k141_109_56 and k141_71_66)

27. Carboxylic acid dissociation (H2CO3D2)
   H+ + Bicarbonate <-> Carbonic acid  (cytosol)
   Genes: none (spontaneous)

28. Histidinol dehydrogenase (HISTDa_1)
   L-Histidinol + NAD+ -> 2 H+ + L-Histidinal + NADH  (cytosol)
   Genes: k141_13_9

29. Histidinal dehydrogenase (HISTDb_1)
   H2O + L-Histidinal + NAD+ -> H+ + L-Histidine + NADH  (cytosol)
   Genes: k141_13_9

30. Hydroxymethylbilane synthase (HMBS_1)
   H2O + 4 Porphobilinogen -> 4 H+ + Hydroxymethylbilane + 4 Ammonia  (cytosol)
   Genes: k141_125_38

31. Malolactic enzyme (MALLAC)
   H+ + L-Malate -> CO2 + L-Lactate  (cytosol)
   Genes: k141_59_70

32. 2C-methyl-D-erythritol 2,4 cyclodiphosphate dehydratase (FRDX) (MECDPDH3_syn)
   2-C-methyl-D-erythritol 2,4-cyclodiphosphate + 2 Reduced ferredoxin + H+ -> 2 Oxidized ferredoxin + 1-hydroxy-2-methyl-2-(E)-butenyl 4-diphosphate + H2O  (cytosol)
   Genes: k141_260_12

33. NADH peroxidase (NADHPO), EC 1.11.1.1
   Hydrogen peroxide + H+ + NADH -> 2 H2O + NAD+  (cytosol)
   Genes: k141_251_53 and k141_251_54

34. NADH oxidase (NOX), EC 1.6.3.1, 1.6.3.3
   H+ + NADH + O2 -> Hydrogen peroxide + NAD+  (cytosol)
   Genes: k141_251_54

35. Phosphonate hydrogenase (periplasm) (PPTHpp)
   H2O + Phosphonate -> Hydrogen + Phosphate  (periplasm)
   Genes: k141_132_73

36. Prenyl transferase (PREN)
   Farnesyl diphosphate + 4 Isopentenyl diphosphate -> All-trans-Heptaprenyl diphosphate + 4 Diphosphate  (cytosol)
   Genes: k141_169_113

37. L-threonine deaminase (THRD_L_1)
   L-Threonine -> 2-Oxobutanoate + H+ + Ammonia  (cytosol)
   Genes: k141_125_9

38. Thymidine kinase GTPThymidine (TMDK2)
   GTP + Thymidine -> DTMP + GDP + H+  (cytosol)
   Genes: k141_175_53

39. Tryptophan synthase (TRPS3_1)
   C'-(3-Indolyl)-glycerol 3-phosphate -> Glyceraldehyde 3-phosphate + Indole  (cytosol)
   Genes: k141_12_8 and k141_12_9

40. Tryptophan synthase (TRPS2_1)
   Indole + L-Serine <-> H2O + L-Tryptophan  (cytosol)
   Genes: k141_12_8 and k141_12_9

41. Aromatic amino acid aminotransferase phenylalanine (araphe3)
   Indolepyruvate + L-Phenylalanine <-> Phenylpyruvate + L-Tryptophan  (cytosol)
   Genes: k141_251_48

42. Aromatic amino acid aminotransferase phenylalanine (araphe1)
   4-Methyl-2-oxopentanoate + L-Phenylalanine <-> L-Leucine + Phenylpyruvate  (cytosol)
   Genes: k141_251_48

43. Aromatic amino acid aminotransferase tryptophan (aratry1)
   4-Methyl-2-oxopentanoate + L-Tryptophan <-> Indolepyruvate + L-Leucine  (cytosol)
   Genes: k141_251_48

44. Aromatic amino acid aminotransferase tryptophan (aratry2)
   (S)-3-Methyl-2-oxopentanoate + L-Tryptophan <-> L-Isoleucine + Indolepyruvate  (cytosol)
   Genes: k141_251_48

45. Aromatic amino acid aminotransferase phenylalanine (araphe2)
   (S)-3-Methyl-2-oxopentanoate + L-Phenylalanine <-> L-Isoleucine + Phenylpyruvate  (cytosol)
   Genes: k141_251_48

46. Aromatic amino acid aminotransferase tyrosine (aratyr2)
   (S)-3-Methyl-2-oxopentanoate + L-Tyrosine <-> 3-(4-Hydroxyphenyl)pyruvate + L-Isoleucine  (cytosol)
   Genes: k141_251_48

47. Aromatic amino acid aminotransferase tyrosine (aratyr1)
   4-Methyl-2-oxopentanoate + L-Tyrosine <-> 3-(4-Hydroxyphenyl)pyruvate + L-Leucine  (cytosol)
   Genes: k141_251_48

48. Aromatic amino acid aminotransferase tyrosine (aratyr3)
   Phenylpyruvate + L-Tyrosine <-> 3-(4-Hydroxyphenyl)pyruvate + L-Phenylalanine  (cytosol)
   Genes: k141_251_48

49. Aromatic amino acid aminotransferase tyrosine (aratyr4)
   Indolepyruvate + L-Tyrosine <-> 3-(4-Hydroxyphenyl)pyruvate + L-Tryptophan  (cytosol)
   Genes: k141_251_48

50. Phosphoadenylyl selenate reductase  glutaredoxin (ADSELR2)
   3'-Phosphoadenylylselenate + Glutaredoxin (reduced) -> Glutaredoxin (oxidized) + 2 H+ + Adenosine 3',5'-bisphosphate + Selenite  (cytosol)
   Genes: k141_232_79

51. Glutaredoxin reductase (GRXR), EC 1.8.4.2
   Glutaredoxin (oxidized) + 2 Reduced glutathione -> Glutaredoxin (reduced) + Oxidized glutathione  (cytosol)
   Genes: k141_210_36 or k141_232_79 or k141_269_80 or k141_276_98

52. Glutamine synthetase (GLNS_1)
   ATP + L-Glutamate + Ammonia -> ADP + L-Glutamine + Phosphate  (cytosol)
   Genes: k141_229_3

53. Glutaminase (GLUN_1)
   L-Glutamine + H2O -> L-Glutamate + H+ + Ammonia  (cytosol)
   Genes: k141_190_33

54. Glutamyl tRNA synthetase (GLUTRS_2)
   ATP + L-Glutamate + TRNA (Glu) -> AMP + L-Glutamyl-tRNA(Glu) + Diphosphate  (cytosol)
   Genes: k141_70_104

55. Glycine oxidoreductase (NADH) (GOR1)
   Glyoxylate + 2 H+ + NADH + Ammonia -> Glycine + H2O + NAD+  (cytosol)
   Genes: k141_177_17

56. Glycine oxidase (GOX)
   Glycine + H2O + O2 -> Glyoxylate + Hydrogen peroxide + H+ + Ammonia  (cytosol)
   Genes: k141_159_17

Genes: k141_59_69, k141_149_195, k141_149_196, k141_37_8, k141_124_45, k141_149_233, k141_125_17, k141_24_6, k141_56_9, k141_232_79, k141_56_32, k141_56_33, k141_177_17, k141_144_24, k141_210_196, k141_54_120, k141_269_57, k141_260_71, k141_210_118, k141_54_119, k141_189_85, k141_132_38, k141_251_24, k141_48_81, k141_210_233, k141_70_10, k141_109_56, k141_251_112, k141_71_66, k141_229_3, k141_190_33, k141_70_104, k141_159_17, k141_210_36, k141_269_80, k141_276_98, k141_13_9, k141_125_38, k141_59_70, k141_260_12, k141_251_53, k141_251_54, k141_132_73, k141_169_113, k141_125_9, k141_175_53, k141_12_8, k141_12_9, k141_251_48